EMBL GEMs Paraprevotella xylaniphila YIT 11841: Arginine and proline metabolism
Organism: Paraprevotella xylaniphila YIT 11841
18 reactions and 14 genes.
The model file names no subsystems; reactions are grouped by the subsystem or pathway that their identifiers have in BiGG, VMH, KEGG or MetaCyc, so a group may be only a fragment of its pathway.

reaction | equation | compartment | EC | gene rule | PMID
Acetylornithine deacetylase | N2-Acetyl-L-ornithine + H2O → Acetate + Ornithine | cytosol | 3.5.1.16 | WP_008629019.1 | -
Ornithine transaminase | 2-Oxoglutarate + Ornithine → L-Glutamate + L-Glutamate 5-semialdehyde | cytosol | 2.6.1.13 | WP_008625493.1 | -
L-glutamate 5-semialdehyde dehydratase (spontaneous) | L-Glutamate 5-semialdehyde → 1-Pyrroline-5-carboxylate + H+ + H2O | cytosol | - | none (spontaneous) | -
Pyrroline-5-carboxylate reductase | 1-Pyrroline-5-carboxylate + 2 H+ + NADPH → NADP+ + L-Proline | cytosol | 1.5.1.2 | WP_008625494.1 | -
Pyrroline-5-carboxylate reductase(nadh) | 1-Pyrroline-5-carboxylate + 2 H+ + NADH → NAD+ + L-Proline | cytosol | 1.5.99.8 | WP_008625494.1 | -
N-acetylglutamate synthase | Acetyl-CoA + L-Glutamate → N-Acetyl-L-glutamate + CoA + H+ | cytosol | 2.3.1.1 | - | -
Acetylglutamate kinase | N-Acetyl-L-glutamate + ATP → N-Acetyl-L-glutamyl 5-phosphate + ADP | cytosol | 2.7.2.8 | WP_008627222.1 | -
N-acetyl-g-glutamyl-phosphate reductase | N-Acetyl-L-glutamate 5-semialdehyde + NADP+ + Phosphate ⇌ N-Acetyl-L-glutamyl 5-phosphate + H+ + NADPH | cytosol | 1.2.1.38 | WP_008625492.1 | -
Acetylornithine transaminase | N2-Acetyl-L-ornithine + 2-Oxoglutarate ⇌ N-Acetyl-L-glutamate 5-semialdehyde + L-Glutamate | cytosol | 2.6.1.11 | WP_008625493.1 | -
N-acetylornithine deacetylase | N-Acetyl-L-glutamate 5-semialdehyde + H2O → Acetate + L-Glutamate 5-semialdehyde | cytosol | - | WP_008629019.1 | -
Glutamate 5-kinase | ATP + L-Glutamate → ADP + L-Glutamate 5-phosphate | cytosol | 2.7.2.11 | proB [WP_008625495_1] | -
Glutamate-5-semialdehyde dehydrogenase | L-Glutamate 5-phosphate + H+ + NADPH → L-Glutamate 5-semialdehyde + NADP+ + Phosphate | cytosol | 1.2.1.41 | WP_008625496.1 | -
Glutamate 5 semialdehyde dehydrogenase | L-Glutamate 5-phosphate + H+ + NADH → L-Glutamate 5-semialdehyde + NAD+ + Phosphate | cytosol | 1.2.1.41 | WP_008625496.1 | -
Aminopeptidase (pro-gly) | H2O + L-Prolinylglycine → Glycine + L-Proline | cytosol | - | WP_008629819.1 | -
Argininosuccinate synthase | L-Aspartate + ATP + L-Citrulline → AMP + N(omega)-(L-Arginino)succinate + H+ + Diphosphate | cytosol | 6.3.4.5 | E0E47_RS08520 [WP_008616600_1] or mnmA [WP_008629915_1] | -
Argininosuccinate lyase | N(omega)-(L-Arginino)succinate ⇌ L-Arginine + Fumarate | cytosol | 4.3.2.1 | WP_008626388.1 | -
Arginine decarboxylase | L-Arginine + H+ → Agmatine + CO2 | cytosol | 4.1.1.19 | WP_008627224.1 | -
Carbamoyl-phosphate synthase (glutamine-hydrolysing) | 2 ATP + L-Glutamine + H2O + Bicarbonate → 2 ADP + Carbamoyl phosphate + L-Glutamate + 2 H+ + Phosphate | cytosol | 6.3.5.5 | WP_008629506.1 or (WP_008629506.1 and WP_008629508.1) | -

Genes: WP_008627222.1, WP_008629019.1, WP_008625493.1, WP_008625492.1, WP_008629819.1, WP_008627224.1, WP_008626388.1, E0E47_RS08520, mnmA, WP_008629506.1, WP_008629508.1, WP_008625496.1, proB, WP_008625494.1